menaquinol-9 biosynthesis in an organism or community that the file does not name
Subsystem of GCF_000203855.3_ASM20385v3_genomic (zimmmermann-kogadeeva-group/GEMsembler), a genome-scale metabolic model of an organism or community that the file does not name. It holds 3 reactions and 1 gene.

1. rxn04674 (rxn04674_c0), EC 2.1.1.163
   S-Adenosyl-L-methionine + Demethylphylloquinone => H+ + S-Adenosyl-homocysteine + Vitamin K1  (cytosol)
   Genes: NC_004567.2_3043598_3044275

2. S-adenosylmethione:2-demthylmenaquinole methyltransferase (menaquinone 8) (rxn08130_c0), EC 2.1.1.163
   S-Adenosyl-L-methionine + 2-Demethylmenaquinol 8 => H+ + S-Adenosyl-homocysteine + Menaquinol 8  (cytosol)
   Genes: NC_004567.2_3043598_3044275

3. RXN-9220 (rxn25456_c0), EC 2.1.1.163
   S-Adenosyl-L-methionine + 2-[(2E,6E,10E,14E,18E)-3,7,11,15,19,23-hexamethyltetracosa-2,6,10,14,18,22-hexaen-1-yl]naphthalene-1,4-diol => H+ + S-Adenosyl-homocysteine + Menaquinol6  (cytosol)
   Genes: NC_004567.2_3043598_3044275